# Vancomycin resistance - Mannheimia haemolytica 89010807N
KEGG pathway mhaq01502
Organism: Mannheimia haemolytica 89010807N (Prokaryotes > Bacteria > other Gammaproteobacteria > Mannheimia)
Projected from a reference pathway through KEGG orthologs, so not all of it need apply to this organism.
Class: Human Diseases > Drug resistance: antimicrobial

Genes
WC39_02530: D-alanine--D-alanine ligase [K01921; EC 6.3.2.4]
alr (WC39_03900): alanine racemase [K01775; EC 5.1.1.1]
murF (WC39_02560): UDP-N-acetylmuramoyl-tripeptide--D-alanyl-D-alanine ligase [K01929; EC 6.3.2.10]
mraY (WC39_02555): phospho-N-acetylmuramoyl-pentapeptide-transferase [K01000; EC 2.7.8.13]
murG (WC39_02540): UDP-diphospho-muramoylpentapeptide beta-N-acetylglucosaminyltransferase [K02563; EC 2.4.1.227]
